Pathway: Glycine, serine and threonine metabolism - Sulfobacillus acidophilus DSM 10332
KEGG pathway sap00260
Organism: Sulfobacillus acidophilus DSM 10332 (Prokaryotes > Bacteria > Clostridia > Sulfobacillus)
Genes are placed on KEGG's reference pathway by orthology. The organism may not use every step.
Class: Metabolism > Amino acid metabolism

Threonine biosynthesis, aspartate => homoserine => threonine (module M00018, complete in this genome)
1) L-Aspartate => 4-Phospho-L-aspartate. ATP + L-Aspartate <=> ADP + 4-Phospho-L-aspartate (R00480, EC 2.7.2.4). Catalysed by aspartate kinase: Sulac_0946, Sulac_1884.
2) 4-Phospho-L-aspartate => L-Aspartate 4-semialdehyde. L-Aspartate 4-semialdehyde + Orthophosphate + NADP+ <=> 4-Phospho-L-aspartate + NADPH + H+ (R02291, EC 1.2.1.11). Catalysed by aspartate-semialdehyde dehydrogenase: Sulac_1885.
3) L-Aspartate 4-semialdehyde <=> L-Homoserine. L-Homoserine + NAD+ <=> L-Aspartate 4-semialdehyde + NADH + H+ (R01773, EC 1.1.1.3). Catalysed by homoserine dehydrogenase: Sulac_2585. Alternatively: L-Homoserine + NADP+ <=> L-Aspartate 4-semialdehyde + NADPH + H+ (R01775, EC 1.1.1.3). Catalysed by homoserine dehydrogenase: Sulac_2585.
4) L-Homoserine => O-Phospho-L-homoserine. ATP + L-Homoserine <=> ADP + O-Phospho-L-homoserine (R01771, EC 2.7.1.39). Catalysed by homoserine kinase: Sulac_0947.
5) O-Phospho-L-homoserine => L-Threonine. O-Phospho-L-homoserine + H2O <=> L-Threonine + Orthophosphate (R01466, EC 4.2.3.1). Catalysed by threonine synthase: Sulac_0948.

Glycine cleavage system (module M00621, complete in this genome)
1) Glycine + Lipoylprotein <=> [Protein]-S8-aminomethyldihydrolipoyllysine + CO2 (R03425, EC 1.4.4.2). Catalysed by glycine cleavage system P protein (glycine dehydrogenase) subunit 1: Sulac_1081; glycine cleavage system P protein (glycine dehydrogenase) subunit 2: Sulac_1082.
2) [Protein]-S8-aminomethyldihydrolipoyllysine + Tetrahydrofolate <=> Dihydrolipoylprotein + 5,10-Methylenetetrahydrofolate + Ammonia (R04125, EC 2.1.2.10). Catalysed by glycine cleavage system T protein (aminomethyltransferase): Sulac_1079.
3) Dihydrolipoylprotein => Lipoylprotein. Dihydrolipoylprotein + NAD+ <=> Lipoylprotein + NADH + H+ (R03815, EC 1.8.1.4). Catalysed by dihydrolipoyl dehydrogenase: Sulac_0942, Sulac_1677, Sulac_3484.
4) From the substrate of step 2: Glycine + Tetrahydrofolate => Ammonia + 5,10-Methylenetetrahydrofolate. Glycine + Tetrahydrofolate + NAD+ <=> 5,10-Methylenetetrahydrofolate + Ammonia + CO2 + NADH + H+ (R01221, EC 1.4.1.27). Catalysed by glycine cleavage system P protein (glycine dehydrogenase) subunit 1: Sulac_1081; glycine cleavage system P protein (glycine dehydrogenase) subunit 2: Sulac_1082; dihydrolipoyl dehydrogenase: Sulac_0942, Sulac_1677, Sulac_3484; glycine cleavage system T protein (aminomethyltransferase): Sulac_1079; glycine cleavage system H protein: Sulac_1080, Sulac_1389, Sulac_1390, Sulac_2875.

Cysteine biosynthesis, homocysteine + serine => cysteine (module M00338, partly present)
1) L-Serine + L-Homocysteine => L-Cystathionine. L-Serine + L-Homocysteine <=> L-Cystathionine + H2O (R01290, EC 4.2.1.22). Catalysed by cystathionine beta-synthase: Sulac_1981.
2) L-Cystathionine <=> L-Cysteine. L-Cystathionine + H2O <=> L-Cysteine + Ammonia + 2-Oxobutanoate (R01001, EC 4.4.1.1). Catalysed by cystathionine gamma-lyase / homocysteine desulfhydrase: Sulac_2385.

Further reactions
* Glycine <=> L-Serine. 5,10-Methylenetetrahydrofolate + Glycine + H2O <=> Tetrahydrofolate + L-Serine (R00945, EC 2.1.2.1). Catalysed by glycine hydroxymethyltransferase: Sulac_1600.
* L-Serine => Pyruvate. L-Serine <=> Pyruvate + Ammonia (R00220, EC 4.3.1.17, 4.3.1.19). Catalysed by L-serine dehydratase: Sulac_0269, Sulac_0270; threonine dehydratase: Sulac_0167.
* 3-Phospho-D-glycerate <=> 3-Phosphonooxypyruvate. 3-Phospho-D-glycerate + NAD+ <=> 3-Phosphonooxypyruvate + NADH + H+ (R01513, EC 1.1.1.95). Catalysed by D-3-phosphoglycerate dehydrogenase / 2-oxoglutarate reductase: Sulac_0944.
* Betaine aldehyde => Betaine. Betaine aldehyde + NAD+ + H2O <=> Betaine + NADH + 2 H+ (R02565, EC 1.2.1.8). Catalysed by betaine-aldehyde dehydrogenase: Sulac_0905.
* Betaine aldehyde => Betaine. Betaine aldehyde + NADP+ + H2O <=> Betaine + NADPH + 2 H+ (R02566, EC 1.2.1.8). Catalysed by betaine-aldehyde dehydrogenase: Sulac_0905.
* L-Threonine <=> Glycine. L-Threonine <=> Glycine + Acetaldehyde (R00751, EC 4.1.2.48). Catalysed by threonine aldolase: Sulac_1549.
* Glycine <=> Glyoxylate. Glycine + 2-Oxoglutarate <=> Glyoxylate + L-Glutamate (R00372, EC 2.6.1.44). Catalysed by alanine-glyoxylate transaminase / serine-glyoxylate transaminase / serine-pyruvate transaminase: Sulac_0192, Sulac_0945.
* Glycine <=> L-Allothreonine. L-Allothreonine <=> Glycine + Acetaldehyde (R06171, EC 4.1.2.48). Catalysed by threonine aldolase: Sulac_1549.
* L-Threonine => 2-Oxobutanoate. L-Threonine <=> 2-Oxobutanoate + Ammonia (R00996, EC 4.3.1.19). Catalysed by threonine dehydratase: Sulac_0167.
* L-Serine <=> Hydroxypyruvate. L-Serine + Pyruvate <=> Hydroxypyruvate + L-Alanine (R00585, EC 2.6.1.51). Catalysed by alanine-glyoxylate transaminase / serine-glyoxylate transaminase / serine-pyruvate transaminase: Sulac_0192, Sulac_0945.
* L-Serine <=> Glycine. L-Serine + Glyoxylate <=> Hydroxypyruvate + Glycine (R00588, EC 2.6.1.45). Catalysed by alanine-glyoxylate transaminase / serine-glyoxylate transaminase / serine-pyruvate transaminase: Sulac_0192, Sulac_0945.
* L-Serine => L-Cysteine. L-Serine + Hydrogen sulfide <=> L-Cysteine + H2O (R00891, EC 4.2.1.22). Catalysed by cystathionine beta-synthase: Sulac_1981.
* L-Serine => L-Tryptophan. L-Serine + Indoleglycerol phosphate <=> L-Tryptophan + D-Glyceraldehyde 3-phosphate + H2O (R02722, EC 4.2.1.20). Catalysed by tryptophan synthase alpha chain: Sulac_2486; tryptophan synthase beta chain: Sulac_2487.
* D-Glycerate => 2-Phospho-D-glycerate. D-Glycerate + ATP <=> 2-Phospho-D-glycerate + ADP (R08572, EC 2.7.1.165). Catalysed by glycerate 2-kinase: Sulac_0232, Sulac_3497.
* 2-Phospho-D-glycerate <=> 3-Phospho-D-glycerate (R01518, EC 5.4.2.12). Catalysed by 2,3-bisphosphoglycerate-independent phosphoglycerate mutase: Sulac_0744.

Modules complete in this genome
* Threonine biosynthesis, aspartate => homoserine => threonine (M00018)
* Glycine cleavage system (M00621)
